A KEGG organism pathway
Organism: Staphylococcus aureus subsp. aureus ST228/18341 (MRSA) (Prokaryotes > Bacteria > Bacilli > Staphylococcus)
Genes are placed on KEGG's reference pathway by orthology. The organism may not use every step.

Reaction sequence 1:
1. L-Ornithine <=> L-Glutamate 5-semialdehyde. L-Ornithine + 2-Oxoglutarate <=> L-Glutamate 5-semialdehyde + L-Glutamate (R00667, EC 2.6.1.13). Catalysed by ornithine--oxo-acid transaminase: rocD1 (SAI6T6_1001350), rocD (SAI6T6_1006660).
2. L-Glutamate 5-semialdehyde <=> (S)-1-Pyrroline-5-carboxylate. L-Glutamate 5-semialdehyde <=> (S)-1-Pyrroline-5-carboxylate + H2O (R03314). Non-enzymatic.
3. (S)-1-Pyrroline-5-carboxylate <=> L-Proline. L-Proline + NAD+ <=> (S)-1-Pyrroline-5-carboxylate + NADH + H+ (R01248, EC 1.5.1.2). Catalysed by pyrroline-5-carboxylate reductase: proC (SAI6T6_1010890). Alternatively: L-Proline + NADP+ <=> (S)-1-Pyrroline-5-carboxylate + NADPH + H+ (R01251, EC 1.5.1.2). Catalysed by pyrroline-5-carboxylate reductase: proC.
4. L-Proline => (S)-1-Pyrroline-5-carboxylate. L-Proline + Quinone <=> (S)-1-Pyrroline-5-carboxylate + Hydroquinone (R01253, EC 1.5.5.2). Catalysed by proline dehydrogenase: SAI6T6_1012950.

Further reactions:
- N4-Acetylaminobutanal => 4-Acetamidobutanoate. N4-Acetylaminobutanal + NAD+ + H2O <=> 4-Acetamidobutanoate + NADH + H+ (R05050, EC 1.2.1.3). Catalysed by aldehyde dehydrogenase (NAD+): SAI6T6_1001200, SAI6T6_1015590.
- L-Glutamate 5-semialdehyde => L-Glutamate. L-Glutamate 5-semialdehyde + NADP+ + H2O <=> L-Glutamate + NADPH + H+ (R13148, EC 1.2.1.88). Catalysed by 1-pyrroline-5-carboxylate dehydrogenase: rocA (SAI6T6_1018960).
- L-Arginine => L-Ornithine. L-Arginine + H2O <=> L-Ornithine + Urea (R00551, EC 3.5.3.1). Catalysed by arginase: arg (SAI6T6_1015950).
- N(omega)-Hydroxyarginine => Nitric oxide. 2 N(omega)-Hydroxyarginine + Reduced flavodoxin + 2 Oxygen <=> 2 L-Citrulline + 2 Nitric oxide + Oxidized flavodoxin + 2 H2O (R11713, EC 1.14.14.47). Catalysed by nitric-oxide synthase, bacterial: nos (SAI6T6_1014490).
- L-Arginine => N(omega)-Hydroxyarginine. 2 L-Arginine + 2 Reduced flavodoxin + 2 Oxygen <=> 2 N(omega)-Hydroxyarginine + 2 Oxidized flavodoxin + 2 H2O (R11712, EC 1.14.14.47). Catalysed by nitric-oxide synthase, bacterial: nos.
- 4-Aminobutyraldehyde => 4-Aminobutanoate. 4-Aminobutyraldehyde + NADP+ + H2O <=> 4-Aminobutanoate + NADPH + H+ (R01986, EC 1.2.1.3). Catalysed by aldehyde dehydrogenase (NAD+): SAI6T6_1001200, SAI6T6_1015590.
- 4-Aminobutyraldehyde => 4-Aminobutanoate. 4-Aminobutyraldehyde + NAD+ + H2O <=> 4-Aminobutanoate + NADH + H+ (R02549, EC 1.2.1.3). Catalysed by aldehyde dehydrogenase (NAD+): SAI6T6_1001200, SAI6T6_1015590.
- L-Glutamate 5-semialdehyde => L-Glutamate. L-Glutamate 5-semialdehyde + NAD+ + H2O <=> L-Glutamate + NADH + H+ (R00245, EC 1.2.1.88). Catalysed by 1-pyrroline-5-carboxylate dehydrogenase: rocA.
- (S)-1-Pyrroline-5-carboxylate => L-Glutamate. (S)-1-Pyrroline-5-carboxylate + NAD+ + 2 H2O <=> L-Glutamate + NADH + H+ (R00707, EC 1.2.1.88). Catalysed by 1-pyrroline-5-carboxylate dehydrogenase: rocA.
- L-1-Pyrroline-3-hydroxy-5-carboxylate => Hydroxyproline. Hydroxyproline + NAD+ <=> L-1-Pyrroline-3-hydroxy-5-carboxylate + NADH + H+ (R03291, EC 1.5.1.2). Catalysed by pyrroline-5-carboxylate reductase: proC.
- L-1-Pyrroline-3-hydroxy-5-carboxylate => Hydroxyproline. Hydroxyproline + NADP+ <=> L-1-Pyrroline-3-hydroxy-5-carboxylate + NADPH + H+ (R03293, EC 1.5.1.2). Catalysed by pyrroline-5-carboxylate reductase: proC.
- L-4-Hydroxyglutamate semialdehyde => L-erythro-4-Hydroxyglutamate. L-erythro-4-Hydroxyglutamate + NADH + H+ <=> L-4-Hydroxyglutamate semialdehyde + NAD+ + H2O (R05051, EC 1.2.1.88). Catalysed by 1-pyrroline-5-carboxylate dehydrogenase: rocA.
- L-erythro-4-Hydroxyglutamate => (4R)-4-Hydroxy-2-oxoglutarate. D-Aspartate + (4R)-4-Hydroxy-2-oxoglutarate <=> Oxaloacetate + L-erythro-4-Hydroxyglutamate (R05053, EC 2.6.1.21). Catalysed by D-alanine transaminase: dat (SAI6T6_1012830).
- L-1-Pyrroline-3-hydroxy-5-carboxylate => L-erythro-4-Hydroxyglutamate. L-1-Pyrroline-3-hydroxy-5-carboxylate + NAD+ + 2 H2O <=> L-erythro-4-Hydroxyglutamate + NADH + H+ (R04444, EC 1.2.1.88). Catalysed by 1-pyrroline-5-carboxylate dehydrogenase: rocA.
- L-1-Pyrroline-3-hydroxy-5-carboxylate => L-erythro-4-Hydroxyglutamate. L-1-Pyrroline-3-hydroxy-5-carboxylate + NADP+ + 2 H2O <=> L-erythro-4-Hydroxyglutamate + NADPH + H+ (R04445, EC 1.2.1.88). Catalysed by 1-pyrroline-5-carboxylate dehydrogenase: rocA.

This pathway is Arginine and proline metabolism - Staphylococcus aureus subsp. aureus ST228/18341 (MRSA).
KEGG pathway saux00330
Class: Metabolism > Amino acid metabolism

Modules complete in this genome:
- Proline degradation, proline => glutamate (M00970)
- Proline metabolism (M00972)
